A KEGG organism pathway
Organism: Limnohabitans sp. 103DPR2 (Prokaryotes > Bacteria > Betaproteobacteria > Limnohabitans)
Derived from the reference map by orthology, which does not show that the pathway is active here.

Reactions
- Malonyl-CoA + Acyl-carrier protein => Malonyl-[acyl-carrier protein]. Malonyl-CoA + Acyl-carrier protein <=> CoA + Malonyl-[acyl-carrier protein] (R01626, EC 2.3.1.39). Catalysed by [acyl-carrier-protein] S-malonyltransferase: fabD (L103DPR2_02432).
- Apo-[acyl-carrier protein] => Acyl-carrier protein. CoA + Apo-[acyl-carrier protein] <=> Adenosine 3',5'-bisphosphate + Acyl-carrier protein (R01625, EC 2.7.8.7). Catalysed by holo-[acyl-carrier protein] synthase: acpS (L103DPR2_02420).

Other genes on the map
- acpP (L103DPR2_02430): Acyl carrier protein [K02078]

This pathway is Mycolic acid biosynthesis - Limnohabitans sp. 103DPR2.
KEGG pathway lim00074
Class: Metabolism > Lipid metabolism

Mycolic acids are alpha-alkyl, beta-hydroxy long-chain fatty acids, which are essential components of the cell walls of mycobacteria and related bacteria such as Nocardia and Rhodococcus. The structures of mycolic acids are composed of a meromycolic chain and an alpha-branch. Functional groups and carbon chain lengths vary depending on the genus, species and strain levels of bacteria. Corynebacteria also synthesize mycolic acids, called corynomycolic acids, which are shorter and less modified than mycobacterial mycolic acids. In mycobacteria, the biosynthetic pathway starts with de novo synthesis and elongation of fatty acids by FAS I and FAS II, respectively. FAS II products undergo further elongation, desaturation and modification to produce meromycolic acids, while carboxylation of very-long-chain acyl-CoA further elongated by FAS I yields carboxyacyl-CoA (alpha-branch). Mycolic beta-ketoester formed by condensation of the activated meromycolic chain and the carboxylated acyl chain, upon reduction, leads to the mature mycolate, TMM (trehalose monomycolate). Mycolyltransferase (Ag85) then catalyzes the transfer of a mycolate from TMM to the cell wall arabinogalactan and to other TMMs to form mAGP and TDM (trehalose dimycolate), respectively.
